Cardiolipin Biosynthesis CL(8:0/i-12:0/i-12:0/18:0) (PW380842)

Organism: Homo sapiens
Category: Metabolic

Description:
Cardiolipin (CL) is an important component of the inner mitochondrial membrane where it constitutes about 20% of the total lipid composition. It is essential for the optimal function of numerous enzymes that are involved in mitochondrial energy metabolism (Wikipedia). Cardiolipin biosynthesis occurs mainly in the mitochondria, but there also exists an alternative synthesis route for CDP-diacylglycerol that takes place in the endoplasmic reticulum. This second route may supplement this pathway. All membrane-localized enzymes are coloured dark green in the image. First, dihydroxyacetone phosphate (or glycerone phosphate) from glycolysis is used by the cytosolic enzyme glycerol-3-phosphate dehydrogenase [NAD(+)] to synthesize sn-glycerol 3-phosphate. Second, the mitochondrial outer membrane enzyme glycerol-3-phosphate acyltransferase esterifies an acyl-group to the sn-1 position of sn-glycerol 3-phosphate to form 1-acyl-sn-glycerol 3-phosphate (lysophosphatidic acid or LPA). Third, the enzyme 1-acyl-sn-glycerol-3-phosphate acyltransferase converts LPA into phosphatidic acid (PA or 1,2-diacyl-sn-glycerol 3-phosphate) by esterifying an acyl-group to the sn-2 position of the glycerol backbone. PA is then transferred to the inner mitochondrial membrane to continue cardiolipin synthesis. Fourth, magnesium-dependent phosphatidate cytidylyltransferase catalyzes the conversion of PA into CDP-diacylglycerol. Fifth, CDP-diacylglycerol--glycerol-3-phosphate 3-phosphatidyltransferase synthesizes phosphatidylglycerophosphate (PGP). Sixth, phosphatidylglycerophosphatase and protein-tyrosine phosphatase dephosphorylates PGP to form phosphatidylglycerol (PG). Last, cardiolipin synthase catalyzes the synthesis of cardiolipin by transferring a phosphatidyl group from a second CDP-diacylglycerol to PG. It requires a divalent metal cation cofactor.

Proteins:
Glycerol-3-phosphate dehydrogenase [NAD(+)], cytoplasmic (GPD1, P21695); 1-Acyl-sn-glycerol-3-phosphate acyltransferase epsilon (AGPAT5, Q9NUQ2); Phosphatidate cytidylyltransferase 2 (CDS2, O95674); CDP-diacylglycerol--glycerol-3-phosphate 3-phosphatidyltransferase, mitochondrial (PGS1, Q32NB8); Phosphatidylglycerophosphatase and protein-tyrosine phosphatase 1 (PTPMT1, Q8WUK0); Cardiolipin synthase (CRLS1, Q9UJA2); Glycerol-3-phosphate acyltransferase

Genes in the diagram:
GPAM

Metabolites:
Coenzyme A; Cytidine monophosphate; Cytidine triphosphate; Dihydroxyacetone phosphate; Glycerol 3-phosphate; Hydrogen Ion; Isododecanoyl-CoA; LysoPA(8:0/0:0); NAD; NADH; Octanoyl-CoA; PA(8:0/i-12:0); PG(16:0/16:0); Phosphate; Pyrophosphate; Water

Reactions among these elements:
1. Dihydroxyacetone phosphate + NADH => Glycerol 3-phosphate + NAD; catalyst: Glycerol-3-phosphate dehydrogenase [NAD(+)], cytoplasmic (GPD1)
2. Octanoyl-CoA + Glycerol 3-phosphate => Coenzyme A + LysoPA(8:0/0:0); catalyst: Glycerol-3-phosphate acyltransferase (GPAM)
3. LysoPA(8:0/0:0) + Isododecanoyl-CoA => Coenzyme A + PA(8:0/i-12:0); catalyst: 1-Acyl-sn-glycerol-3-phosphate acyltransferase epsilon

References:
PMID 16678169, PMID 21173190, PMID 22409430, PMID 16460752